# De Novo Triacylglycerol Biosynthesis TG(21:0/22:0/20:0) (PW140904)

Organism: Mus musculus
Category: Metabolic
Propagated by homology from PW027333

## Summary
A triglyceride (TG, triacylglycerol, TAG, or triacylglyceride) is an ester derived from glycerol and three fatty acids. Triglycerides are the main constituents of body fat in humans and other animals, as well as vegetable fat. They are also present in the blood to enable the bidirectional transference of adipose fat and blood glucose from the liver, and are a major component of human skin oils. (Wikipedia) De novo biosynthesis of triglycerides is also known as the phosphatidic acid pathway, and it is mainly associated with the liver and adipose tissue. All membrane-localized enzymes are coloured dark green in the image. First, dihydroxyacetone phosphate (or glycerone phosphate) from glycolysis is used by the cytosolic enzyme glycerol-3-phosphate dehydrogenase [NAD(+)] to synthesize sn-glycerol 3-phosphate. Second, the mitochondrial outer membrane enzyme glycerol-3-phosphate acyltransferase esterifies an acyl-group to the sn-1 position of sn-glycerol 3-phosphate to form 1-acyl-sn-glycerol 3-phosphate (lysophosphatidic acid or LPA). The next three steps are localized to the endoplasmic reticulum membrane. The enzyme 1-acyl-sn-glycerol-3-phosphate acyltransferase converts LPA into phosphatidic acid (1,2-diacyl-sn-glycerol 3-phosphate) by esterifying an acyl-group to the sn-2 position of the glycerol backbone. Next, magnesium-dependent phosphatidate phosphatase catalyzes the conversion of phosphatidic acid into diacylglycerol. Last, the enzyme diacylglycerol O-acyltransferase synthesizes triacylglycerol from diacylglycerol and a fatty acyl-CoA.

## Reactions among these elements
1. Dihydroxyacetone phosphate + NADH => Glycerol 3-phosphate + NAD; catalyst: Glycerol-3-phosphate dehydrogenase [NAD(+)], cytoplasmic (Gpd1)
2. Heneicosanoyl-CoA + Glycerol 3-phosphate => Coenzyme A + LysoPA(21:0/0:0); catalyst: Glycerol-3-phosphate acyltransferase (Gpam)
3. LysoPA(21:0/0:0) + Docosanoyl-CoA => Coenzyme A + PA(21:0/22:0); catalyst: 1-Acyl-sn-glycerol-3-phosphate acyltransferase (Agpat2)
4. PA(21:0/22:0) + Water => DG(21:0/22:0/0:0) + Phosphate; catalyst: Phosphatidate phosphatase (Lpin1)
5. DG(21:0/22:0/0:0) + Eicosanoyl-CoA => TG(21:0/22:0/20:0) + Coenzyme A; catalyst: Diacylglycerol O-acyltransferase

## Proteins
Glycerol-3-phosphate dehydrogenase [NAD(+)], cytoplasmic (Gpd1, P13707); Glycerol-3-phosphate dehydrogenase [NAD(+)], cytoplasmic (Gpd1, Q5DTS5); Glycerol-3-phosphate acyltransferase; 1-acyl-sn-glycerol-3-phosphate acyltransferase

## Genes in the diagram
Gpam, Agpat1, Lpin1, Dgat1

## Metabolites
Coenzyme A; DG(21:0/22:0/0:0); Dihydroxyacetone phosphate; Docosanoyl-CoA; Eicosanoyl-CoA; Glycerol 3-phosphate; Heneicosanoyl-CoA; Hydrogen Ion; LysoPA(21:0/0:0); NAD; NADH; PA(21:0/22:0); Phosphate; TG(21:0/22:0/20:0); Water